blankName (saracardoso/Metabolic_Models): Starch and sucrose metabolism
Organism: Homo sapiens
38 reactions and 31 genes.

reaction | equation | compartment | EC | gene rule | PMID
MAR04122 | H2O + 2 NAD+ + UDP-glucose -> 3 H+ + 2 NADH + UDP-glucuronate | cytosol | 1.1.1.22 | UGDH | 9737970, 9850599
MAR04837 | H2O + trehalose -> 2 glucose | extracellular | 3.2.1.28 | TREH or PGGHG | 5125320, 8222277, 8773341, 9427547 Closed in the default model.
MAR09727 | UDP-glucose -> H+ + UDP + glycogen | cytosol | 2.4.1.11 | GYS1 or GYS2 or PPP1R3C or PPP1R3B | - Closed in the default model.
MAR08568 | H2O + maltodecaose -> fructose + maltononaose | cytosol | 3.2.1.1 | LYZL1 or AMY1B or AMY1C or AMY1A or AMY2B or AMY2A | - Closed in the default model.
MAR08570 | 2 H2O + maltononaose -> 2 fructose + maltoheptaose | cytosol | 3.2.1.1 | LYZL1 or AMY1B or AMY1C or AMY1A or AMY2B or AMY2A | - Closed in the default model.
MAR08572 | H2O + maltoheptaose -> fructose + maltohexaose | cytosol | 3.2.1.1 | LYZL1 or AMY1B or AMY1C or AMY1A or AMY2B or AMY2A | - Closed in the default model.
MAR08574 | H2O + maltohexaose -> fructose + maltopentaose | cytosol | 3.2.1.1 | LYZL1 or AMY1B or AMY1C or AMY1A or AMY2B or AMY2A | - Closed in the default model.
MAR08576 | H2O + maltopentaose -> fructose + maltotetraose | cytosol | 3.2.1.1 | LYZL1 or AMY1B or AMY1C or AMY1A or AMY2B or AMY2A | - Closed in the default model.
MAR08578 | H2O + maltotetraose -> fructose + maltotriose | cytosol | 3.2.1.1 | LYZL1 or AMY1B or AMY1C or AMY1A or AMY2B or AMY2A | -
MAR08591 | H2O + maltotriose -> glucose + maltose | cytosol | 3.2.1.20 | GANC or MGAM | - Closed in the default model.
MAR08582 | H2O + maltose -> 2 fructose | cytosol | 3.2.1.1 | LYZL1 or AMY1B or AMY1C or AMY1A or AMY2B or AMY2A | - Closed in the default model.
MAR08587 | H2O + maltose -> 2 glucose | cytosol | 3.2.1.20 | GANC or MGAM | - Closed in the default model.
MAR08580 | H2O + maltotriose -> fructose + maltose | cytosol | 3.2.1.1 | LYZL1 or AMY1B or AMY1C or AMY1A or AMY2B or AMY2A | -
MAR08569 | H2O + maltodecaose -> glucose + maltononaose | extracellular | 3.2.1.1 | LYZL1 or AMY1B or AMY1C or AMY1A or AMY2B or AMY2A | - Closed in the default model.
MAR08571 | 2 H2O + maltononaose -> 2 glucose + maltoheptaose | extracellular | 3.2.1.1 | LYZL1 or AMY1B or AMY1C or AMY1A or AMY2B or AMY2A | - Closed in the default model.
MAR08573 | H2O + maltoheptaose -> glucose + maltohexaose | extracellular | 3.2.1.1 | LYZL1 or AMY1B or AMY1C or AMY1A or AMY2B or AMY2A | - Closed in the default model.
MAR08575 | H2O + maltohexaose -> glucose + maltopentaose | extracellular | 3.2.1.1 | LYZL1 or AMY1B or AMY1C or AMY1A or AMY2B or AMY2A | - Closed in the default model.
MAR08577 | H2O + maltopentaose -> glucose + maltotetraose | extracellular | 3.2.1.1 | LYZL1 or AMY1B or AMY1C or AMY1A or AMY2B or AMY2A | - Closed in the default model.
MAR08579 | H2O + maltotetraose -> glucose + maltotriose | extracellular | 3.2.1.1 | LYZL1 or AMY1B or AMY1C or AMY1A or AMY2B or AMY2A | - Closed in the default model.
MAR08581 | H2O + maltotriose -> glucose + maltose | extracellular | 3.2.1.1 | LYZL1 or AMY1B or AMY1C or AMY1A or AMY2B or AMY2A | - Closed in the default model.
MAR03989 | H2O + maltose -> 2 glucose | extracellular | 3.2.1.20 | CAPN3 or GAA or GANC or MGAM | 1885588, 2141837, 3128290, 6362728, 7358666 Closed in the default model.
MAR08592 | H2O + maltotriose -> glucose + maltose | lysosome | 3.2.1.20 | GAA | -
MAR08589 | H2O + maltose -> 2 glucose | lysosome | 3.2.1.20 | GAA | -
MAR08583 | 8 H2O + starch structure 1 -> 8 glucose + starch structure 2 | extracellular | 3.2.1.3 | MGAM | - Closed in the default model.
MAR08584 | H2O + starch structure 2 -> glucose + maltose | extracellular | 3.2.1.10 | SI | - Closed in the default model.
Alpha-Amylase, Extracellular (Glygn2 -> Glygn4) | 8 H2O + glycogenin G4G7 -> 8 glucose + Glycogen, Structure 4 (Glycogenin-1,6-{2[1,4-Glc], [1,4-Glc]}) | extracellular | 3.2.1.1 | (SLC7A9 and SLC3A1) or SLC3A2 or AMY1B or AMY1C or AMY1A or AMY2B or AMY2A | - Closed in the default model.
Oligo-1, 6-Glucosidase (Glygn4 -> Glygn5), Extracellular | H2O + Glycogen, Structure 4 (Glycogenin-1,6-{2[1,4-Glc], [1,4-Glc]}) -> glucose + Glycogen, Structure 5 (Glycogenin-2[1,4-Glc]) | extracellular | 3.2.1.10 | SI | - Closed in the default model.
Alpha, Alpha-Trehalase | H2O + trehalose -> 2 glucose | cytosol | 3.2.1.28 | TREH or PGGHG | - Closed in the default model.
UDPglucose Pyrophosphohydrolase | H2O + UDP-glucose -> 2 H+ + UMP + glucose-1-phosphate | extracellular | 3.6.1.45 | ENPP3 or ENPP1 | 11579996, 11946484, 12429023, 12846830, 1315502, 2822037, 2848456, 3001038, 4403504, 7532398, 7860751, 8001561
MAR05395 | glycogenin + 8 UDP-glucose -> glycogenin G8 + 8 H+ + 8 UDP | cytosol | 2.4.1.186 | GYG2 or GYG1 | 12133002, 4475632, 5810070
MAR05396 | glycogenin G8 + 3 UDP-glucose -> glycogenin G11 + 3 H+ + 3 UDP | cytosol | 2.4.1.11 | GYG2 or GYS1 or GYS2 or GYG1 | 12133002, 4475632, 5810070
MAR05397 | glycogenin G11 -> glycogenin G4G7 | cytosol | 2.4.1.18 | GBE1 | 12133002, 4475632, 5810070
MAR05398 | glycogenin G4G7 + 3 Pi -> 3 glucose-1-phosphate + glycogenin G4G4 | cytosol | 2.4.1.1 | PYGM or PYGL or PYGB | 12133002, 4475632, 5810070
MAR08585 | 1,3-bisphospho-D-glycerate + glucose-1-phosphate -> 3-phospho-D-glycerate + glucose-1,6-bisphosphate | cytosol | 2.7.1.106 | PGM2L1 | -
MAR05399 | glycogenin G4G4 -> glycogenin G7G1 | cytosol | 2.4.1.25 | AGL | 12133002, 4475632, 5810070
MAR05400 | glycogenin G7G1 + H2O -> glucose + glycogenin G7 | cytosol | 3.2.1.33 | AGL | 12133002, 4475632, 5810070
MAR05401 | glycogenin G7 + 7 Pi -> 7 glucose-1-phosphate + glycogenin | cytosol | 2.4.1.1 | PYGM or PYGL or PYGB | 12133002, 4475632, 5810070
Glycogen Debranching Enzyme | glycogenin G4G4 + H2O -> glucose + glycogenin G7 | cytosol | 3.2.1.33 | AGL | 1374391